Cardiolipin Biosynthesis CL(16:0/22:5(7Z,10Z,13Z,16Z,19Z)/20:5(5Z,8Z,11Z,14Z,17Z)/18:2(9Z,12Z)) (SMP0208097)

Organism: Homo sapiens
Category: Metabolite Pathway / Metabolic

Summary
Cardiolipin (CL) is an important component of the inner mitochondrial membrane where it constitutes about 20% of the total lipid composition. It is essential for the optimal function of numerous enzymes that are involved in mitochondrial energy metabolism (Wikipedia). Cardiolipin biosynthesis occurs mainly in the mitochondria, but there also exists an alternative synthesis route for CDP-diacylglycerol that takes place in the endoplasmic reticulum. This second route may supplement this pathway. All membrane-localized enzymes are coloured dark green in the image. First, dihydroxyacetone phosphate (or glycerone phosphate) from glycolysis is used by the cytosolic enzyme glycerol-3-phosphate dehydrogenase [NAD(+)] to synthesize sn-glycerol 3-phosphate. Second, the mitochondrial outer membrane enzyme glycerol-3-phosphate acyltransferase esterifies an acyl-group to the sn-1 position of sn-glycerol 3-phosphate to form 1-acyl-sn-glycerol 3-phosphate (lysophosphatidic acid or LPA). Third, the enzyme 1-acyl-sn-glycerol-3-phosphate acyltransferase converts LPA into phosphatidic acid (PA or 1,2-diacyl-sn-glycerol 3-phosphate) by esterifying an acyl-group to the sn-2 position of the glycerol backbone. PA is then transferred to the inner mitochondrial membrane to continue cardiolipin synthesis. Fourth, magnesium-dependent phosphatidate cytidylyltransferase catalyzes the conversion of PA into CDP-diacylglycerol. Fifth, CDP-diacylglycerol--glycerol-3-phosphate 3-phosphatidyltransferase synthesizes phosphatidylglycerophosphate (PGP). Sixth, phosphatidylglycerophosphatase and protein-tyrosine phosphatase dephosphorylates PGP to form phosphatidylglycerol (PG). Last, cardiolipin synthase catalyzes the synthesis of cardiolipin by transferring a phosphatidyl group from a second CDP-diacylglycerol to PG. It requires a divalent metal cation cofactor.

Proteins
Glycerol-3-phosphate dehydrogenase [NAD(+)], cytoplasmic (GPD1, P21695); 1-Acyl-sn-glycerol-3-phosphate acyltransferase epsilon (AGPAT5, Q9NUQ2); Phosphatidate cytidylyltransferase 2 (CDS2, O95674); CDP-diacylglycerol--glycerol-3-phosphate 3-phosphatidyltransferase, mitochondrial (PGS1, Q32NB8); Phosphatidylglycerophosphatase and protein-tyrosine phosphatase 1 (PTPMT1, Q8WUK0); Cardiolipin synthase (CRLS1, Q9UJA2); Glycerol-3-phosphate acyltransferase

Genes in the diagram
GPAM

Metabolites
CDP-DG(16:0/22:5(7Z,10Z,13Z,16Z,19Z)); Clupanodonoyl-CoA; Coenzyme A; Cytidine monophosphate; Cytidine triphosphate; Dihydroxyacetone phosphate; Glycerol 3-phosphate; Hydrogen Ion; LysoPA(16:0/0:0); NAD; NADH; PA(16:0/22:5(7Z,10Z,13Z,16Z,19Z)); PG(16:0/16:0); PGP(16:0/22:5(7Z,10Z,13Z,16Z,19Z)); Phosphate; Pyrophosphate; Water

Reactions among these elements
1. Dihydroxyacetone phosphate + NADH => Glycerol 3-phosphate + NAD; catalyst: Glycerol-3-phosphate dehydrogenase [NAD(+)], cytoplasmic (GPD1)
2. LysoPA(16:0/0:0) + Clupanodonoyl-CoA => PA(16:0/22:5(7Z,10Z,13Z,16Z,19Z)) + Coenzyme A; catalyst: 1-Acyl-sn-glycerol-3-phosphate acyltransferase epsilon (AGPAT5)
3. Cytidine triphosphate + PA(16:0/22:5(7Z,10Z,13Z,16Z,19Z)) => Pyrophosphate + CDP-DG(16:0/22:5(7Z,10Z,13Z,16Z,19Z)); catalyst: Phosphatidate cytidylyltransferase 2 (CDS2)
4. CDP-DG(16:0/22:5(7Z,10Z,13Z,16Z,19Z)) + Glycerol 3-phosphate => PGP(16:0/22:5(7Z,10Z,13Z,16Z,19Z)) + Cytidine monophosphate; catalyst: CDP-diacylglycerol--glycerol-3-phosphate 3-phosphatidyltransferase, mitochondrial (PGS1)

References
PMID 16678169, PMID 21173190, PMID 22409430, PMID 18238778, PMID 16460752, PMID 24549054, PMID 7772607, PMID 14702039, PMID 17974005